GCF_002814255.1 (pascalaldo/bigg_models_data): Reactions with no subsystem
Organism: an organism or community that the file does not name
187 reactions and 8 genes.

- AMP + H2O => IMP + Ammonia in the cytosol. AMP deaminase, encoded by CLOINNGCF_002814255_12355.
- Chorismate + Ammonia => Anthranilate + H2O + Pyruvate in the cytosol. Anthranilate synthase (NH3), encoded by CLOINNGCF_002814255_11490.
- 2 H+ + Pyruvate + Thiamine diphosphate => 2-(alpha-Hydroxyethyl)thiamine diphosphate + CO2 in the cytosol. Pyruvate acetaldehydetransferase (decarboxylating), encoded by CLOINNGCF_002814255_02570.
- 2-(alpha-Hydroxyethyl)thiamine diphosphate + 2-Oxobutanoate => (S)-2-Aceto-2-hydroxybutanoate + H+ + Thiamine diphosphate in the cytosol. 2-aceto-2-hydroxybutanoate synthase, encoded by CLOINNGCF_002814255_02570.
- 0.000223 10-Formyltetrahydrofolate + 0.513689 L-Alanine + 0.000223 S-Adenosyl-L-methionine + 0.295792 L-Arginine + 0.241055 L-Asparagine + 0.241055 L-Aspartate + 54.1248 ATP + 0.005205 Calcium + 0.005205 Chloride + 0.000576 CoA + 0.0001 Co2+ + 0.133508 CTP + 0.000709 Copper + 0.09158 L-Cysteine + 0.026166 DATP + 0.027017 DCTP + 0.027017 DGTP + 0.026166 DTTP + 0.000223 FAD + 0.006715 Fe2+ + 0.007808 Iron (Fe3+) + 0.26316 L-Glutamine + 0.26316 L-Glutamate + 0.612638 Glycine + 0.215096 GTP + 48.6015 H2O + 0.094738 L-Histidine + 0.290529 L-Isoleucine + 0.195193 Potassium + 0.450531 L-Leucine + 0.343161 L-Lysine + 0.153686 L-Methionine + 0.008675 Magnesium + 0.000223 5,10-Methylenetetrahydrofolate + 0.000691 Manganese + 0.0001 Menaquinol 8 + 0.001831 NAD+ + 0.000447 NADP+ + 0.185265 L-Phenylalanine + 0.221055 L-Proline + 0.000223 Pyridoxal 5'-phosphate + 0.000223 Riboflavin C17H20N4O6 + 0.215792 L-Serine + 0.004338 Sulfate + 0.000223 5,6,7,8-Tetrahydrofolate + 0.000223 Thiamine diphosphate + 0.253687 L-Threonine + 0.056843 L-Tryptophan + 0.137896 L-Tyrosine + 0.1 Undecaprenyl-diphospho-N-acetylmuramoyl-(N-acetylglucosamine)-L-ala-D-glu-meso-2,6-diaminopimeloyl-D-ala-D-ala + 0.144104 UTP + 0.423162 L-Valine + 0.000341 Zinc => 53.95 ADP + 53.95 H+ + 53.9457 Phosphate + 0.773903 Diphosphate in the cytosol. Biomass reaction, no gene assigned.
- 2-(alpha-Hydroxyethyl)thiamine diphosphate + Pyruvate => (S)-2-Acetolactate + H+ + Thiamine diphosphate in the cytosol. Acetolactate synthase, encoded by CLOINNGCF_002814255_02570.
- ATP + Ammonia + UTP => ADP + CTP + H+ + Phosphate in the cytosol. CTP synthase (NH3), encoded by CLOINNGCF_002814255_04220.
- L-Cysteine + H+ + NADPH => L-Alanine + Hydrogen sulfide + NADP+ in the cytosol. Cysteine lyase (nadph), encoded by CLOINNGCF_002814255_07375.
- 1,4-Dihydroxy-2-naphthoate + NAD+ + All-trans-Octaprenyl diphosphate => 2-Demethylmenaquinone 8 + CO2 + NADH + Diphosphate in the cytosol. 1 4 dihydroxy 2 naphthoate octaprenyltransferase, no gene assigned.
- ATP + L-Glutamate + Ammonia => ADP + L-Glutamine + Phosphate in the cytosol. Glutamine synthetase, encoded by CLOINNGCF_002814255_03270.
- H+ + Bicarbonate <=> Carbonic acid in the cytosol. Carboxylic acid dissociation, spontaneous (no gene).
- H2O + 4 Porphobilinogen => 4 H+ + Hydroxymethylbilane + 4 Ammonia in the cytosol. Hydroxymethylbilane synthase, no gene assigned.
- H+ + NADH + O2 => Hydrogen peroxide + NAD+ in the cytosol. NADH oxidase (EC 1.6.3.1, 1.6.3.3), encoded by CLOINNGCF_002814255_17105 and CLOINNGCF_002814255_17110.
- 2-Aminoethylphosphonate <=> in the extracellular space. EX_2ameph_e, no gene assigned.
- 2 Hydroxymethyl phenol <=> in the extracellular space. 2  Hydroxymethyl phenol exchange, no gene assigned.
- 2-Phosphoglycolate <=> in the extracellular space. 2 Phosphoglycolate exchange, no gene assigned.
- 4-Aminobutanoate <=> in the extracellular space. 4-Aminobutanoate exchange, no gene assigned.
- 5'-deoxyribose <=> in the extracellular space. EX_5drib_e, no gene assigned.
- L-alanine-L-glutamate <=> in the extracellular space. L-alanine-L-glutamate exchange, no gene assigned.
- 3 Hydroxy 4Z decenic acid <=> in the extracellular space. R  3 Hydroxy 4Z decenic acid exchange, no gene assigned.
- 3 hydroxydecanoic acid <=> in the extracellular space. R  3 hydroxydecanoic acid exchange, no gene assigned.
- Acetaldehyde <=> in the extracellular space. Acetaldehyde exchange, no gene assigned.
- N-Acetyl-D-glucosamine <=> in the extracellular space. N-Acetyl-D-glucosamine exchange, no gene assigned.
- N-Acetyl-D-mannosamine <=> in the extracellular space. N-Acetyl-D-mannosamine exchange, no gene assigned.
- N-Acetylneuraminate <=> in the extracellular space. N-Acetylneuraminate exchange, no gene assigned.
- R Acetoin <=> in the extracellular space. EX actn R LPAREN e RPAREN, no gene assigned.
- Adenine <=> in the extracellular space. Adenine exchange, no gene assigned.
- Ala L asp L <=> in the extracellular space. Ala L asp L exchange, no gene assigned.
- Ala L glu L <=> in the extracellular space. Ala L glu L exchange, no gene assigned.
- Ala-L-Thr-L <=> in the extracellular space. EX_ala_L_thr__L_e, no gene assigned.
- D-Alanine <=> in the extracellular space. D-Alanine exchange, no gene assigned.
- L-Alanine <=> in the extracellular space. L-Alanine exchange, no gene assigned.
- Ala-Gln <=> in the extracellular space. Ala-gln exchange, no gene assigned.
- Ala-His <=> in the extracellular space. Ala-His exchange, no gene assigned.
- Ala-Leu <=> in the extracellular space. Ala-leu exchange, no gene assigned.
- D-Alanyl-D-alanine <=> in the extracellular space. D-Alanyl-D-alanine exchange, no gene assigned.
- L-alanylglycine <=> in the extracellular space. L-alanylglycine exchange, no gene assigned.
- N-Acetyl-D-glucosamine(anhydrous)N-Acetylmuramic acid <=> in the extracellular space. N-Acetyl-D-glucosamine(anhydrous)N-Acetylmuramic acid exchange, no gene assigned.
- L-Arabinose <=> in the extracellular space. L-Arabinose exchange, no gene assigned.
- Arbutin <=> in the extracellular space. Arbutin exchange, no gene assigned.
- L-Arginine <=> in the extracellular space. L-Arginine exchange, no gene assigned.
- L-Ascorbate <=> in the extracellular space. L-Ascorbate exchange, no gene assigned.
- L-Asparagine <=> in the extracellular space. L-Asparagine exchange, no gene assigned.
- D-Aspartate <=> in the extracellular space. D-Aspartate exchange, no gene assigned.
- L-Aspartate <=> in the extracellular space. L-Aspartate exchange, no gene assigned.
- Beta alanylL alanine <=> in the extracellular space. Beta alanyl L alanine exchange, no gene assigned.
- Beta alanyl beta alanine <=> in the extracellular space. Beta alanyl beta alanine exchange, no gene assigned.
- Beta alanylL glycine <=> in the extracellular space. Beta alanyl L glycine exchange, no gene assigned.
- Beta alanylL leucine <=> in the extracellular space. Beta alanyl L leucine exchange, no gene assigned.
- Beta Alaninamide <=> in the extracellular space. Beta Alaninamide exchange, no gene assigned.
- Biotin <=> in the extracellular space. Biotin exchange, no gene assigned.
- Benzoate <=> in the extracellular space. Benzoate exchange, no gene assigned.
- Calcium <=> in the extracellular space. Calcium exchange (EC 3.6.3.8), no gene assigned.
- L-Carnosine <=> in the extracellular space. Exchange reaction for carnosine, no gene assigned.
- Cellobiose <=> in the extracellular space. Cellobiose exchange, no gene assigned.
- Cys Gly <=> in the extracellular space. Cys-Gly exchange, no gene assigned.
- Choline <=> in the extracellular space. Choline exchange, no gene assigned.
- Choline sulfate <=> in the extracellular space. EX chols LPAREN e RPAREN, no gene assigned.
- Citrate <=> in the extracellular space. Citrate exchange, no gene assigned.
- Chloride <=> in the extracellular space. Chloride exchange, no gene assigned.
- Carboxymycobactin T (R=8 carbon, final carbon is carboxyl group) <=> in the extracellular space. Carboxymycobactin T  R8 carbon  final carbon is carboxyl group  exchange, no gene assigned.
- CO2 <=> in the extracellular space. CO2 exchange, no gene assigned.
- Carbon monoxide <=> in the extracellular space. EX co LPAREN e RPAREN, no gene assigned.
- Co2+ <=> in the extracellular space. Co2+ exchange, no gene assigned.
- Copper <=> in the extracellular space. Cu2+ exchange, no gene assigned.
- L-Cysteine <=> in the extracellular space. L-Cysteine exchange, no gene assigned.
- 2,3-dihydroxybenzoate <=> in the extracellular space. EX_d23hb_e, no gene assigned.
- Diacetylchitobiose <=> in the extracellular space. EX_dachi_e, no gene assigned.
- Deoxyribose <=> in the extracellular space. Deoxy D Ribose exchange, no gene assigned.
- FAD <=> in the extracellular space. Exchange of Flavin adenine dinucleotide oxidized, no gene assigned.
- Iron(III) chelated carboxymycobactin T (R=8 carbon, final carbon is carboxyl group) <=> in the extracellular space. Iron III  chelated carboxymycobactin T  R8 carbon  final carbon is carboxyl group  exchange, no gene assigned.
- Fe2+ <=> in the extracellular space. Fe2+ exchange, no gene assigned.
- Iron (Fe3+) <=> in the extracellular space. Fe3+ exchange, no gene assigned.
- Fe(III)dicitrate <=> in the extracellular space. Fe(III)dicitrate exchange, no gene assigned.
- Ferrypyoverdine P putida KT2440 specific <=> in the extracellular space. Ferrypyoverdine  P putida KT2440 specific  exchange, no gene assigned.
- FMN C17H19N4O9P <=> in the extracellular space. FMN exchange, no gene assigned.
- Folate <=> in the extracellular space. EX fol LPAREN e RPAREN, no gene assigned.
- D-Fructose <=> in the extracellular space. D-Fructose exchange, no gene assigned.
- L-fuculose <=> in the extracellular space. EX_fuc_e, no gene assigned.
- Beta D-Galactose <=> in the extracellular space. Beta D-Galactose exchange, no gene assigned.
- D-Galactose <=> in the extracellular space. D-Galactose exchange, no gene assigned.
- D Galactosamine C6H13NO5 <=> in the extracellular space. D Galactosamine exchange, no gene assigned.
- Galactitol <=> in the extracellular space. Galactitol exchange, no gene assigned.
- D-Glucosamine <=> in the extracellular space. D-Glucosamine exchange, no gene assigned.
- D-Glucose <=> in the extracellular space. D-Glucose exchange, no gene assigned.
- Alpha D-glucose <=> in the extracellular space. EX_glc__aD_e, no gene assigned.
- L-Glutamine <=> in the extracellular space. L-Glutamine exchange, no gene assigned.
- L-Glutamate <=> in the extracellular space. L-Glutamate exchange, no gene assigned.
- Gly asn L <=> in the extracellular space. Gly asn L exchange, no gene assigned.
- Gly asp L <=> in the extracellular space. Gly asp L exchange, no gene assigned.
- Gly-Cys <=> in the extracellular space. Gly-cys exchange, no gene assigned.
- Glycine <=> in the extracellular space. Glycine exchange, no gene assigned.
- Gly-Gln <=> in the extracellular space. EX_gly_gln_e, no gene assigned.
- Gly glu L <=> in the extracellular space. Gly glu L exchange, no gene assigned.
- Gly-Leu <=> in the extracellular space. EX_gly_leu_e, no gene assigned.
- Gly-Met <=> in the extracellular space. Gly-met exchange, no gene assigned.
- Gly-Phe <=> in the extracellular space. Gly-Phe exchange, no gene assigned.
- Gly pro L C7H12N2O3 <=> in the extracellular space. Gly pro L exchange, no gene assigned.
- Gly-Tyr <=> in the extracellular space. Gly-tyr exchange, no gene assigned.
- Glycine betaine <=> in the extracellular space. Glycine betaine exchange, no gene assigned.
- Glycine-glycine-glutamine tripeptide <=> in the extracellular space. EX_glyglygln_e, no gene assigned.
- Reduced glutathione <=> in the extracellular space. Reduced glutathione exchange, no gene assigned.
- Guanine <=> in the extracellular space. Guanine exchange, no gene assigned.
- Hydrogen <=> in the extracellular space. H2 exchange, no gene assigned.
- Hydrogen peroxide <=> in the extracellular space. Hydrogen peroxide exchange, no gene assigned.
- H2O <=> in the extracellular space. H2O exchange, no gene assigned.
- Hydrogen sulfide <=> in the extracellular space. Hydrogen sulfide exchange, no gene assigned.
- H+ <=> in the extracellular space. H+ exchange, no gene assigned.
- Hydroxylamine <=> in the extracellular space. EX_ham_e, no gene assigned.
- L-Histidine <=> in the extracellular space. L-Histidine exchange, no gene assigned.
- Hydroquinone <=> in the extracellular space. Hydroquinone exchange, no gene assigned.
- Hypoxanthine <=> in the extracellular space. Hypoxanthine exchange, no gene assigned.
- L-Isoleucine <=> in the extracellular space. L-Isoleucine exchange, no gene assigned.
- Myo-Inositol <=> in the extracellular space. Myo-Inositol exchange, no gene assigned.
- Iron bound extracellular staphyloferrin A <=> in the extracellular space. EX_istfrnA_e, no gene assigned.
- Iron bound extracellular staphyloferrin B <=> in the extracellular space. EX_istfrnB_e, no gene assigned.
- Potassium <=> in the extracellular space. K+ exchange, no gene assigned.
- L-Lactate <=> in the extracellular space. L-Lactate exchange, no gene assigned.
- Lactose <=> in the extracellular space. Lactose exchange, no gene assigned.
- L-Leucine <=> in the extracellular space. L-Leucine exchange, no gene assigned.
- L-Lysine <=> in the extracellular space. L-Lysine exchange, no gene assigned.
- Lysine-glutamine-glycine tripeptide <=> in the extracellular space. EX_lysglugly_e, no gene assigned.
- Alpha Methyl D glucoside <=> in the extracellular space. Alpha Methyl D glucoside exchange, no gene assigned.
- L-Malate <=> in the extracellular space. L-Malate exchange, no gene assigned.
- Maltose <=> in the extracellular space. Maltose exchange, no gene assigned.
- Maltoheptaose <=> in the extracellular space. EX malthp LPAREN e RPAREN, no gene assigned.
- Maltohexaose <=> in the extracellular space. Maltohexaose exchange, no gene assigned.
- Maltotriose <=> in the extracellular space. Maltotriose exchange, no gene assigned.
- D-Mannose <=> in the extracellular space. D-Mannose exchange, no gene assigned.
- 2(alpha-D-Mannosyl)-D-glycerate <=> in the extracellular space. 2(alpha-D-Mannosyl)-D-glycerate exchange, no gene assigned.
- Beta Methylglucoside <=> in the extracellular space. Beta Methylglucoside exchange, no gene assigned.
- Methanol <=> in the extracellular space. Methanol exchange, no gene assigned.
- Met L ala L C8H16N2O3S <=> in the extracellular space. Met L ala L exchange, no gene assigned.
- D-Methionine <=> in the extracellular space. D-Methionine exchange, no gene assigned.
- L-Methionine <=> in the extracellular space. L-Methionine exchange, no gene assigned.
- L Methionine S oxide <=> in the extracellular space. L Methionine S oxide exchange, no gene assigned.
- L-methionine-R-sulfoxide <=> in the extracellular space. L-methionine-R-sulfoxide exchange, no gene assigned.
- L-Methionine Sulfoxide <=> in the extracellular space. L-Methionine S-oxide exchange, no gene assigned.
- Magnesium <=> in the extracellular space. Mg exchange, no gene assigned.
- Manganese <=> in the extracellular space. Mn2+ exchange, no gene assigned.
- D-Mannitol <=> in the extracellular space. D-Mannitol exchange, no gene assigned.
- Methanesulfonate <=> in the extracellular space. Methanesulfonate exchange, no gene assigned.
- (2R,4S)-2-methyl-2,3,3,4-tetrahydroxytetrahydrofuran <=> in the extracellular space. (2R,4S)-2-methyl-2,3,3,4-tetrahydroxytetrahydrofuran exchange, no gene assigned.
- Ammonium <=> in the extracellular space. Ammonia exchange, no gene assigned.
- Nitrate <=> in the extracellular space. Nitrate exchange, no gene assigned.
- O2 <=> in the extracellular space. O2 exchange, no gene assigned.
- L-Phenylalanine <=> in the extracellular space. L-Phenylalanine exchange, no gene assigned.
- Protoheme <=> in the extracellular space. Protoheme exchange, no gene assigned.
- Phosphate <=> in the extracellular space. Phosphate exchange, no gene assigned.
- (R)-Pantothenate <=> in the extracellular space. (R)-Pantothenate exchange, no gene assigned.
- Propanoyl phosphate <=> in the extracellular space. Propanoyl phosphate exchange, no gene assigned.
- Phosphonate <=> in the extracellular space. EX_ppat_e, no gene assigned.
- L-Proline <=> in the extracellular space. L-Proline exchange, no gene assigned.
- L-Prolinylglycine <=> in the extracellular space. L-Prolinylglycine exchange, no gene assigned.
- Proline-histidine-glutamine tripeptide <=> in the extracellular space. EX_prohisglu_e, no gene assigned.
- Putrescine <=> in the extracellular space. Putrescine exchange, no gene assigned.
- Pyoverdine P putida specific <=> in the extracellular space. Pyoverdine  P putida specific  exchange, no gene assigned.
- Raffinose <=> in the extracellular space. Raffinose exchange, no gene assigned.
- D-Ribose <=> in the extracellular space. D-Ribose exchange, no gene assigned.
- Riboflavin C17H20N4O6 <=> in the extracellular space. Riboflavin exchange, no gene assigned.
- Sulfur <=> in the extracellular space. EX s LPAREN e RPAREN, no gene assigned.
- Salicin <=> in the extracellular space. Salicin exchange, no gene assigned.
- D-Sorbitol <=> in the extracellular space. D-Sorbitol exchange, no gene assigned.
- Selenate <=> in the extracellular space. Selenate exchange, no gene assigned.
- D-Serine <=> in the extracellular space. D-Serine exchange, no gene assigned.
- L-Serine <=> in the extracellular space. L-Serine exchange, no gene assigned.
- Serine-glutamine-glycine tripeptide <=> in the extracellular space. EX_serglugly_e, no gene assigned.
- Selenite <=> in the extracellular space. Selenite exchange, no gene assigned.
- Sulfate <=> in the extracellular space. Sulfate exchange, no gene assigned.
- Spermidine <=> in the extracellular space. Spermidine exchange, no gene assigned.
- Staphyloferrin A <=> in the extracellular space. EX_stfrnA_e, no gene assigned.
- Staphyloferrin B <=> in the extracellular space. EX_stfrnB_e, no gene assigned.
- Succinate <=> in the extracellular space. Succinate exchange, no gene assigned.
- Sucrose <=> in the extracellular space. Sucrose exchange, no gene assigned.
- Tagatose <=> in the extracellular space. EX_tgt_e, no gene assigned.
- L-Threonine <=> in the extracellular space. L-Threonine exchange, no gene assigned.
- Thymine <=> in the extracellular space. Thymine exchange, no gene assigned.
- Trimethylamine <=> in the extracellular space. EX_tmam_e, no gene assigned.
- Trehalose <=> in the extracellular space. Trehalose exchange, no gene assigned.
- L-Tryptophan <=> in the extracellular space. L-Tryptophan exchange, no gene assigned.
- L-Tyrosine <=> in the extracellular space. L-Tyrosine exchange, no gene assigned.
- Uracil <=> in the extracellular space. Uracil exchange, no gene assigned.
- Urea <=> in the extracellular space. Urea exchange, no gene assigned.
- L-Valine <=> in the extracellular space. L-Valine exchange, no gene assigned.
- Xanthine <=> in the extracellular space. Xanthine exchange, no gene assigned.
- D-Xylose <=> in the extracellular space. D-Xylose exchange, no gene assigned.
- Zinc <=> in the extracellular space. Zinc exchange, no gene assigned.

Genes: CLOINNGCF_002814255_02570, CLOINNGCF_002814255_12355, CLOINNGCF_002814255_11490, CLOINNGCF_002814255_04220, CLOINNGCF_002814255_07375, CLOINNGCF_002814255_03270, CLOINNGCF_002814255_17105, CLOINNGCF_002814255_17110